A KEGG organism pathway
Organism: Pedobacter sp. FW305-3-2-15-E-R2A2 (Prokaryotes > Bacteria > Bacteroidota > Pedobacter)
Derived from the reference map by orthology, which does not show that the pathway is active here.
Only part of this genome's gene assignments is listed here.

[Reactions]
- Pyruvate => (S)-2-Acetolactate. (S)-2-Acetolactate + CO2 <=> 2 Pyruvate (R00226, EC 2.2.1.6). Catalysed by acetolactate synthase I/III small subunit: ilvN (AAFF35_02580).
- 2-Oxobutanoate => (S)-2-Aceto-2-hydroxybutanoate. Pyruvate + 2-Oxobutanoate <=> (S)-2-Aceto-2-hydroxybutanoate + CO2 (R08648, EC 2.2.1.6). Catalysed by acetolactate synthase I/III small subunit: ilvN.
- L-Threonine => 2-Oxobutanoate. L-Threonine <=> 2-Oxobutanoate + Ammonia (R00996, EC 4.3.1.19). Catalysed by threonine dehydratase: ilvA (AAFF35_02545).

Name of this pathway: Valine, leucine and isoleucine biosynthesis - Pedobacter sp. FW305-3-2-15-E-R2A2
KEGG pathway pedf00290
Class: Metabolism > Amino acid metabolism

[Modules complete in this genome]
- Isoleucine biosynthesis, threonine => 2-oxobutanoate => isoleucine (M00570)
